Glyoxylate and dicarboxylate metabolism in Apilactobacillus kunkeei
Subsystem of Lactobacillus kunkeei strain MP2 (Tjmoutinho/Lactobacillus), a genome-scale metabolic model of Apilactobacillus kunkeei. It holds 4 reactions and 3 genes.
The model file names no subsystems; reactions are grouped by the subsystem or pathway that their identifiers have in BiGG, VMH, KEGG or MetaCyc, so a group may be only a fragment of its pathway.

1. (R)-Glycerate:NAD+ oxidoreductase (rxn01280_c), EC 1.1.1.60
   NAD + Glycerate ⇌ NADH + H+ + Tartronate semialdehyde  (cytosol)
   Genes: 148814_._16_._peg_._898 or 148814_._16_._peg_._898

2. (R)-Glycerate:NADP+ oxidoreductase (rxn01281_c), EC 1.1.1.60
   NADP + Glycerate ⇌ NADPH + H+ + Tartronate semialdehyde  (cytosol)
   Genes: 148814_._16_._peg_._898 or 148814_._16_._peg_._898

3. glycine synthase (rxn00908_c), EC 1.4.4.2, 1.8.1.4, 2.1.2.10
   NAD + Glycine + Tetrahydrofolate ⇌ NADH + CO2 + NH3 + 5-10-Methylenetetrahydrofolate  (cytosol)
   Genes: 148814_._16_._peg_._679

4. hydroxypyruvate carboxy-lyase (glycolaldehyde-forming) (rxn01014_c), EC 4.1.1.40
   H+ + Hydroxypyruvate ⇌ CO2 + Glycolaldehyde  (cytosol)
   Genes: 148814_._16_._peg_._384